RNA degradation - Chlorobium phaeobacteroides DSM 266
KEGG pathway cph03018
Organism: Chlorobium phaeobacteroides DSM 266 (Prokaryotes > Bacteria > Chlorobiota > Chlorobium)
The steps and any description are KEGG's general ones. This genome's genes are matched to them by orthology.
Class: Genetic Information Processing > Folding, sorting and degradation

## Genes
Cpha266_0223: enolase [K01689; EC 4.2.1.11]
Cpha266_0552: Polyribonucleotide nucleotidyltransferase [K00962; EC 2.7.7.8]
Cpha266_1251: DEAD/DEAH box helicase domain protein [K11927; EC 5.6.2.7]
Cpha266_1962: RNAse R [K12573; EC 3.1.13.1]
Cpha266_1774: ATP-dependent RNA helicase CsdA [K05592; EC 5.6.2.7]
Cpha266_0053: ATP-dependent DNA helicase RecQ [K03654; EC 5.6.2.4]
Cpha266_1126: ATP-dependent DNA helicase, RecQ-like protein [K03654; EC 5.6.2.4]
Cpha266_0393: transcription termination factor Rho [K03628]
Cpha266_0928: metal dependent phosphohydrolase [K18682; EC 3.1.-.-]
Cpha266_0589: 6-phosphofructokinase [K00850; EC 2.7.1.11]
Cpha266_2597: 6-phosphofructokinase [K00850; EC 2.7.1.11]
Cpha266_0864: chaperone protein DnaK [K04043]
Cpha266_1936: chaperonin GroEL [K04077; EC 5.6.1.7]
Cpha266_1333: Polyphosphate kinase [K00937; EC 2.7.4.1]
Cpha266_1109: metal dependent phosphohydrolase [K00974; EC 2.7.7.72, 3.1.3.-, 3.1.4.-]
